Arginine biosynthesis - Aeromonas sp. ASNIH3
KEGG pathway aea00220
Organism: Aeromonas sp. ASNIH3 (Prokaryotes > Bacteria > other Gammaproteobacteria > Aeromonas)
Derived from the reference map by orthology, which does not show that the pathway is active here.
Class: Metabolism > Amino acid metabolism

Ornithine biosynthesis, glutamate => ornithine (module M00028, complete in this genome):
1) L-Glutamate => N-Acetyl-L-glutamate. Acetyl-CoA + L-Glutamate <=> CoA + N-Acetyl-L-glutamate (R00259, EC 2.3.1.1). Catalysed by amino-acid N-acetyltransferase: C2U39_08475.
2) N-Acetyl-L-glutamate => N-Acetyl-L-glutamate 5-phosphate. ATP + N-Acetyl-L-glutamate <=> ADP + N-Acetyl-L-glutamate 5-phosphate (R02649, EC 2.7.2.8). Catalysed by acetylglutamate kinase: argB (C2U39_03410).
3) N-Acetyl-L-glutamate 5-phosphate => N-Acetyl-L-glutamate 5-semialdehyde. N-Acetyl-L-glutamate 5-semialdehyde + Orthophosphate + NADP+ <=> N-Acetyl-L-glutamate 5-phosphate + NADPH + H+ (R03443, EC 1.2.1.38). Catalysed by N-acetyl-gamma-glutamyl-phosphate reductase: C2U39_03405.
4) N-Acetyl-L-glutamate 5-semialdehyde => N-Acetylornithine. N-Acetylornithine + 2-Oxoglutarate <=> N-Acetyl-L-glutamate 5-semialdehyde + L-Glutamate (R02283, EC 2.6.1.11). Catalysed by acetylornithine/N-succinyldiaminopimelate aminotransferase: C2U39_05885.
5) N-Acetylornithine => L-Ornithine. N-Acetylornithine + H2O <=> Acetate + L-Ornithine (R00669, EC 3.5.1.16). Catalysed by acetylornithine deacetylase: C2U39_03400.

Arginine biosynthesis, ornithine => arginine (module M00844, complete in this genome):
1) Carbamoyl phosphate + L-Ornithine => L-Citrulline. Carbamoyl phosphate + L-Ornithine <=> Orthophosphate + L-Citrulline (R01398, EC 2.1.3.3). Catalysed by ornithine carbamoyltransferase: C2U39_03415, argF (C2U39_20525).
2) L-Citrulline + L-Aspartate => N-(L-Arginino)succinate. ATP + L-Citrulline + L-Aspartate <=> AMP + Diphosphate + N-(L-Arginino)succinate (R01954, EC 6.3.4.5). Catalysed by argininosuccinate synthase: C2U39_03420.
3) N-(L-Arginino)succinate => L-Arginine + Fumarate. N-(L-Arginino)succinate <=> Fumarate + L-Arginine (R01086, EC 4.3.2.1). Catalysed by argininosuccinate lyase: C2U39_03425.

Ornithine-ammonia cycle (module M00978, partly present):
1) Ammonia => L-Glutamine. ATP + L-Glutamate + Ammonia <=> ADP + Orthophosphate + L-Glutamine (R00253, EC 6.3.1.2). Catalysed by glutamine synthetase: glnA (C2U39_00615), C2U39_20780.
2) L-Glutamine => Carbamoyl phosphate. 2 ATP + L-Glutamine + HCO3- + H2O <=> 2 ADP + Orthophosphate + L-Glutamate + Carbamoyl phosphate (R00575, EC 6.3.5.5). Catalysed by carbamoyl-phosphate synthase large subunit: carB (C2U39_13425); carbamoyl-phosphate synthase small subunit: C2U39_13430.
3) Carbamoyl phosphate => L-Citrulline. Reaction R01398 (C2U39_03415, argF), as in step 1 of module M00844.
4) L-Citrulline => N-(L-Arginino)succinate. Reaction R01954 (C2U39_03420), as in step 2 of module M00844.
5) N-(L-Arginino)succinate => L-Arginine. Reaction R01086 (C2U39_03425), as in step 3 of module M00844.
6) L-Arginine => CO2 + Ammonia. Reaction R13308. No gene is listed for this step.

Further reactions:
N-Acetyl-L-citrulline => L-Citrulline. N-Acetyl-L-citrulline + H2O <=> Acetate + L-Citrulline (R09107, EC 3.5.1.16). Catalysed by acetylornithine deacetylase: C2U39_03400.
L-Glutamate <=> Ammonia. L-Glutamate + NAD+ + H2O <=> 2-Oxoglutarate + Ammonia + NADH + H+ (R00243, EC 1.4.1.2). Catalysed by glutamate dehydrogenase: C2U39_11055.
Ammonia <=> Carbamoyl phosphate. ATP + Ammonia + HCO3- <=> ADP + Carbamoyl phosphate + H2O (R00150, EC 2.7.2.2). Catalysed by carbamate kinase: arcC (C2U39_20530).
L-Glutamate <=> Ammonia. L-Glutamate + NADP+ + H2O <=> 2-Oxoglutarate + Ammonia + NADPH + H+ (R00248, EC 1.4.1.4). Catalysed by glutamate dehydrogenase (NADP+): C2U39_07660.
L-Arginine <=> L-Citrulline. L-Arginine + H2O <=> L-Citrulline + Ammonia (R00552, EC 3.5.3.6). Catalysed by arginine deiminase: arcA (C2U39_20535).
L-Glutamine => Ammonia. L-Glutamine + H2O <=> L-Glutamate + Ammonia (R00256, EC 3.5.1.2, 6.3.5.5). Catalysed by glutaminase: C2U39_04465; carbamoyl-phosphate synthase large subunit: carB; carbamoyl-phosphate synthase small subunit: C2U39_13430.
2-Oxoglutarate => L-Glutamate. L-Alanine + 2-Oxoglutarate <=> Pyruvate + L-Glutamate (R00258, EC 2.6.1.2). Catalysed by alanine-synthesizing transaminase: C2U39_08225.
2-Oxoglutarate => L-Glutamate. L-Aspartate + 2-Oxoglutarate <=> Oxaloacetate + L-Glutamate (R00355, EC 2.6.1.1). Catalysed by aspartate aminotransferase: C2U39_13975.

Modules complete in this genome:
Ornithine biosynthesis, glutamate => ornithine (M00028)
Arginine biosynthesis, ornithine => arginine (M00844)
